Pathway: Fatty acid metabolism - Megasphaera sueciensis
KEGG pathway msue01212
Organism: Megasphaera sueciensis (Prokaryotes > Bacteria > other Bacillota > Megasphaera)
Genes are placed on KEGG's reference pathway by orthology. The organism may not use every step.
Only part of this genome's gene assignments is listed here.
Class: Pathway map

[Reactions]
Acetyl-[acyl-carrier protein] + Malonyl-[acyl-carrier protein] => Acetoacetyl-[acp]. Acetyl-[acyl-carrier protein] + Malonyl-[acyl-carrier protein] <=> Acetoacetyl-[acp] + CO2 + Acyl-carrier protein (R04355, EC 2.3.1.179). Catalysed by 3-oxoacyl-[acyl-carrier-protein] synthase II: fabF (NXG62_06865).
Butyryl-[acp] + Malonyl-[acyl-carrier protein] => 3-Oxohexanoyl-[acp]. Butyryl-[acp] + Malonyl-[acyl-carrier protein] <=> 3-Oxohexanoyl-[acp] + CO2 + Acyl-carrier protein (R04952, EC 2.3.1.179). Catalysed by 3-oxoacyl-[acyl-carrier-protein] synthase II: fabF.
Hexanoyl-[acp] + Malonyl-[acyl-carrier protein] => 3-Oxooctanoyl-[acp]. Hexanoyl-[acp] + Malonyl-[acyl-carrier protein] <=> 3-Oxooctanoyl-[acp] + CO2 + Acyl-carrier protein (R04957, EC 2.3.1.179). Catalysed by 3-oxoacyl-[acyl-carrier-protein] synthase II: fabF.
Octanoyl-[acp] + Malonyl-[acyl-carrier protein] => 3-Oxodecanoyl-[acp]. Octanoyl-[acp] + Malonyl-[acyl-carrier protein] <=> 3-Oxodecanoyl-[acp] + CO2 + Acyl-carrier protein (R04960, EC 2.3.1.179). Catalysed by 3-oxoacyl-[acyl-carrier-protein] synthase II: fabF.
Decanoyl-[acp] + Malonyl-[acyl-carrier protein] => 3-Oxododecanoyl-[acp]. Decanoyl-[acp] + Malonyl-[acyl-carrier protein] <=> 3-Oxododecanoyl-[acp] + CO2 + Acyl-carrier protein (R04963, EC 2.3.1.179). Catalysed by 3-oxoacyl-[acyl-carrier-protein] synthase II: fabF.
Dodecanoyl-[acyl-carrier protein] + Malonyl-[acyl-carrier protein] => 3-Oxotetradecanoyl-[acp]. Dodecanoyl-[acyl-carrier protein] + Malonyl-[acyl-carrier protein] <=> 3-Oxotetradecanoyl-[acp] + CO2 + Acyl-carrier protein (R04726, EC 2.3.1.179). Catalysed by 3-oxoacyl-[acyl-carrier-protein] synthase II: fabF.
Tetradecanoyl-[acp] + Malonyl-[acyl-carrier protein] => 3-Oxohexadecanoyl-[acp]. Tetradecanoyl-[acp] + Malonyl-[acyl-carrier protein] <=> 3-Oxohexadecanoyl-[acp] + CO2 + Acyl-carrier protein (R04968, EC 2.3.1.179). Catalysed by 3-oxoacyl-[acyl-carrier-protein] synthase II: fabF.
Hexadecanoyl-[acp] => 3-Oxostearoyl-[acp]. Hexadecanoyl-[acp] + Malonyl-[acyl-carrier protein] <=> 3-Oxostearoyl-[acp] + Acyl-carrier protein + CO2 (R07762, EC 2.3.1.179). Catalysed by 3-oxoacyl-[acyl-carrier-protein] synthase II: fabF.
